Model Exported from COBRA Toolbox (segrelab/Prochlorococcus_Model): Lipopolysaccharide biosynthesis
Organism: Prochlorococcus marinus subsp. pastoris str. CCMP1986
5 reactions and 5 genes.

- UDP-N-acetyl-alpha-D-glucosamine + (3R)-3-Hydroxytetradecanoyl-(acyl-carrier protein) → Acyl-carrier protein + UDP-3-O-(3-hydroxytetradecanoyl)-N-acetylglucosamine in the cytoplasm. (R)-3-Hydroxytetradecanoly-[acyl-carrier-protein]:UDP-N-acetyl-glucosamine 3-O-(3-hydroxytetradecanoyl)transferase, encoded by COBRAProtein454.
- H2O + UDP-3-O-(3-hydroxytetradecanoyl)-N-acetylglucosamine → Acetate + UDP-3-O-(3-hydroxytetradecanoyl)-D-glucosamine in the cytoplasm. UDP-3-O-[(3R)-3-hydroxymyristoyl]-N-acetylglucosamine amidohydrolase, encoded by COBRAProtein456 and COBRAProtein455.
- (3R)-3-Hydroxytetradecanoyl-(acyl-carrier protein) + UDP-3-O-(3-hydroxytetradecanoyl)-D-glucosamine → Acyl-carrier protein + UDP-2_3-bis(3-hydroxytetradecanoyl)glucosamine in the cytoplasm. (3R)-3-hydroxymyristoyl-[acyl-carrier protein]:UDP-3-O-[(3R)-3-hydroxymyristoyl]-alpha-D-glucosamine N-acetyltransferase, encoded by COBRAProtein294.
- H2O + UDP-2_3-bis(3-hydroxytetradecanoyl)glucosamine → UMP + Lipid X in the cytoplasm. UDP-2,3-bis[(3R)-3-hydroxymyristoyl]-alpha-D-glucosamine 2,3-bis[(3R)-3-hydroxymyristoyl]-beta-D-glucosaminyl 1-phosphate phosphohydrolase, no gene assigned.
- UDP-2_3-bis(3-hydroxytetradecanoyl)glucosamine + Lipid X → UDP + Lipid A disaccharide in the cytoplasm. UDP-2,3-bis(3-hydroxytetradecanoyl)glucosamine:2,3-bis-(3-hydroxytetradecanoyl)-alpha-D-glucosaminyl-1-phosphate 2,3-bis(3-hydroxytetradecanoyl)-glucosaminyltransferase, encoded by COBRAProtein453.